KB18 (AGStecher/OMM12-Resource): inosine-5'-phosphate biosynthesis I
Organism: Acutalibacter muris
3 reactions and 2 genes.

1. N6-(1,2-dicarboxyethyl)AMP AMP-lyase (fumarate-forming), EC 4.3.2.2
   Adenylosuccinate ⇌ AMP + Fumarate  (cytosol)
   Genes: QQR30940_1
   KEGG R01083; MetaNetX MNXR95493

2. 1-(5'-Phosphoribosyl)-5-amino-4-(N-succinocarboxamide)-imidazole AMP-lyase, EC 4.3.2.2
   SAICAR ⇌ H+ + Fumarate + AICAR  (cytosol)
   Genes: QQR30940_1
   MetaNetX MNXR95494

3. 1-(5-Phosphoribosyl)-5-amino-4-carboxyimidazole:L-aspartate ligase (ADP-forming), EC 6.3.2.6
   ATP + L-Aspartate + 5'-Phosphoribosyl-4-carboxy-5-aminoimidazole → H+ + ADP + Phosphate + SAICAR  (cytosol)
   Genes: QQR28593_1
   MetaNetX MNXR103158

Genes: QQR30940_1, QQR28593_1